Miscellaneous in Staphylococcus capitis VCU116
Subsystem of AGORA2 Staphylococcus capitis VCU116, a genome-scale metabolic model of Staphylococcus capitis VCU116, version 2.01. It holds 15 reactions and 26 genes.

1. alpha-amino acid:NADP+ oxidoreductase (deaminating)
   alpha-Amino acid + H2O + NADP+ <-> 2-Oxocarboxylate + NADPH + Ammonium  (cytosol)
   Genes: WP_002435183.1 or SEVCU116_RS07270

2. L-amino-aicd:NAD+ oxidoreductase (deaminating)
   H2O + L-2-Amino acid + NAD+ <-> 2-Oxocarboxylate + NADH + Ammonium  (cytosol)
   Genes: WP_002435183.1 or SEVCU116_RS07270

3. 2-Oxo-acid carboxy-lyase
   2-Oxocarboxylate + H+ <-> Aldehyde + CO2  (cytosol)
   Genes: WP_002436253.1 or SEVCU116_RS04060

4. primary_alcohol:NAD+ oxidoreductase
   Primary alcohol + NAD+ <-> Aldehyde + H+ + NADH  (cytosol)
   Genes: WP_002432801.1 or WP_002432333.1

5. D-Amino acid:pyruvate aminotransferase
   D-Amino acid + H+ + Pyruvate <-> 2-Oxocarboxylate + D-alanine  (cytosol)
   Genes: WP_002434747.1

6. ADP:alpha-D-aldose-1-phosphate adenylyltransferase
   ADP + beta-L-Aldose 1-phosphate <-> ADP-aldose + phosphate  (cytosol)
   Genes: WP_002436216.1

7. Amide hydrolase
   Amide + H2O <-> R total + Ammonium  (cytosol)
   Genes: (SEVCU116_RS07735 or WP_002432525.1 or SEVCU116_RS04160) or (SEVCU116_RS08790 or WP_002435930.1 or SEVCU116_RS03615)

8. D-Glyceraldehyde 3-phosphate phosphatase
   L-arginine + Glyceraldehyde 3-phosphate <-> H+ + L-N2-(2-Carboxyethyl)arginine + phosphate  (cytosol)
   Genes: SEVCU116_RS05030 or WP_002435807.1 or SEVCU116_RS04910 or WP_002435821.1

9. alcohol:NAD+ oxidoreductase
   2-Hydroxymethylnaphthalene + NAD+ <-> 2-Naphthaldehyde + H+ + NADH  (cytosol)
   Genes: WP_002432333.1 or WP_002432801.1

10. alcohol:NAD+ oxidoreductase
   1-Hydroxymethylnaphthalene + NAD+ <-> 1-Naphthaldehyde + H+ + NADH  (cytosol)
   Genes: WP_002432333.1 or WP_002432801.1

11. [Acetyl-CoA carboxylase] phosphate phosphohydrolase
   [Acetyl-CoA carboxylase] phosphate + H2O <-> [Acetyl-CoA carboxylase] + H+ + phosphate  (cytosol)
   Genes: WP_002435947.1 or WP_002435769.1

12. Peroxidase (Multiple Substrates), EC 1.11.1.21, 1.11.1.6, 1.11.1.7
   Hydrogen peroxide + methanol -> formaldehyde + 2 H2O  (cytosol)
   Genes: (SEVCU116_RS10525 or WP_002433579.1) or WP_002432933.1

13. Secondary_alcohol:NAD+ oxidoreductase
   Secondary alcohol + NAD+ <-> H+ + Ketone + NADH  (cytosol)
   Genes: WP_002432801.1 or WP_002432333.1

14. CTP:D-Tagatose 6-Phosphate 1-Phosphotransferase
   D-tagatofuranose 6-phosphate(2-) + CTP <-> D-tagatofuranose 1,6-bisphosphate(4-) + CDP + H+  (cytosol)
   Genes: WP_002433144.1 or SEVCU116_RS08685 or SEVCU116_RS08680

15. ITP:D-Tagatose 6-Phosphate 1-Phosphotransferase
   D-tagatofuranose 6-phosphate(2-) + ITP(3-) <-> D-tagatofuranose 1,6-bisphosphate(4-) + H+ + IDP(3-)  (cytosol)
   Genes: SEVCU116_RS08685 or WP_002433144.1 or SEVCU116_RS08680

Genes: WP_002435183.1, SEVCU116_RS07270, WP_002436216.1, SEVCU116_RS07735, WP_002432525.1, SEVCU116_RS04160, SEVCU116_RS08790, WP_002435930.1, SEVCU116_RS03615, SEVCU116_RS05030, WP_002435807.1, SEVCU116_RS04910, WP_002435821.1, WP_002436253.1, SEVCU116_RS04060, WP_002432333.1, WP_002432801.1, WP_002435947.1, WP_002435769.1, SEVCU116_RS10525, WP_002433579.1, WP_002432933.1, WP_002434747.1, WP_002433144.1, SEVCU116_RS08685, SEVCU116_RS08680